One subsystem of Path2Models BMID000000142721, a genome-scale metabolic model of Burkholderia pseudomallei 1026b: 24 reactions and 32 genes.
The model assigns no subsystems; reactions are grouped by the KEGG pathway of their KEGG reaction, so a group may be only a fragment of its pathway. Arrows are two-way because the pipeline did not curate directions.

1. selenophosphate:L-seryl-tRNASec selenium transferase, EC 2.9.1.1
   H(+) + phosphate + L-selenocysteinyl-tRNA(Sec) <=> selenophosphate + L-seryl-tRNA(Sec)  (intracellular)
   Genes: BP1026B_II1777

2. L-serine:tRNASec ligase (AMP-forming), EC 6.1.1.11
   H(+) + ATP + L-serine + tRNA(Sec) <=> diphosphate(3-) + AMP + L-seryl-tRNA(Sec)  (intracellular)
   Genes: BP1026B_I0721

3. L-glutamate:tRNA(Glu) ligase (AMP-forming), EC 6.1.1.17, 6.1.1.24
   ATP + L-glutamate + tRNA(Glu) <=> diphosphate(3-) + AMP + L-glutamyl-tRNA(Glu)  (intracellular)
   Genes: BP1026B_I1194

4. Glu-tRNA(Gln):L-glutamine amido-ligase(ADP-forming), EC 6.3.5.7
   H2O + ATP + L-glutamine zwitterion + L-glutamyl-tRNA(Glu) <=> 2 H(+) + ADP + L-glutamate + Gln-tRNA(Gln) + phosphate  (intracellular)
   Genes: BP1026B_I0776 or BP1026B_I3326 or BP1026B_I3327 or BP1026B_I3328 or BP1026B_II1773

5. L-Glutamine:tRNA(Gln) ligase (AMP-forming), EC 6.1.1.18
   H(+) + diphosphate(3-) + AMP + Gln-tRNA(Gln) <=> ATP + L-glutamine zwitterion + tRNA(Gln)  (intracellular)
   Genes: BP1026B_I1980

6. Asp-tRNA(Asn):L-glutamine amido-ligase (ADP-forming), EC 6.3.5.6
   H2O + ATP + L-glutamine zwitterion + L-aspartyl-tRNA(Asn) <=> 2 H(+) + ADP + L-glutamate + Asn-tRNA(Asn) + phosphate  (intracellular)
   Genes: BP1026B_I0776 or BP1026B_I3326 or BP1026B_I3327 or BP1026B_I3328 or BP1026B_II1773

7. L-Isoleucine:tRNA(Ile) ligase (AMP-forming), EC 6.1.1.5
   H(+) + diphosphate(3-) + AMP + L-isoleucyl-tRNA(Ile) <=> L-isoleucine zwitterion + ATP + tRNA(Ile)  (intracellular)
   Genes: BP1026B_I2634 or BP1026B_II1399

8. L-Histidine:tRNA(His) ligase (AMP-forming), EC 6.1.1.21
   H(+) + diphosphate(3-) + AMP + L-histidyl-tRNA(His) <=> L-histidine zwitterion + ATP + tRNA(His)  (intracellular)
   Genes: BP1026B_I1449

9. L-Phenylalanine:tRNA(Ala) ligase (AMP-forming), EC 6.1.1.20
   H(+) + diphosphate(3-) + AMP + L-phenylalanyl-tRNA(Phe) <=> ATP + tRNA(Phe) + L-phenylalanine  (intracellular)
   Genes: BP1026B_I1906 or BP1026B_I1907

10. L-Arginine:tRNA(Arg) ligase (AMP-forming), EC 6.1.1.19
   2 H(+) + diphosphate(3-) + AMP + Arg-tRNA(Arg) <=> ATP + L-argininium(1+) + tRNA(Arg)  (intracellular)
   Genes: BP1026B_I3123

11. L-Cysteine:tRNA(Cys) ligase (AMP-forming), EC 6.1.1.16
   H(+) + ATP + L-cysteine zwitterion + tRNA(Cys) <=> diphosphate(3-) + AMP + L-cysteinyl-tRNA(Cys)  (intracellular)
   Genes: BP1026B_I1146

12. glycine:tRNA(Gly) ligase (AMP-forming), EC 6.1.1.14
   H(+) + diphosphate(3-) + AMP + glycyl-tRNA(Gly) <=> glycine + ATP + tRNA(Gly)  (intracellular)
   Genes: BP1026B_I2856 or BP1026B_I2857

13. L-Aspartate:tRNA(Asp) ligase (AMP-forming), EC 6.1.1.12, 6.1.1.23
   ATP + L-aspartate(1-) + tRNA(Asp) <=> diphosphate(3-) + AMP + L-aspartyl-tRNA(Asn)  (intracellular)
   Genes: BP1026B_I2881

14. L-Serine:tRNA(Ser) ligase (AMP-forming), EC 6.1.1.11
   H(+) + diphosphate(3-) + AMP + L-seryl-tRNA(Ser) <=> ATP + L-serine + tRNA(Ser)  (intracellular)
   Genes: BP1026B_I0721

15. L-Methionine:tRNAMet ligase (AMP-forming), EC 6.1.1.10
   H(+) + diphosphate(3-) + AMP + Met-tRNA(Met) <=> ATP + L-methionine zwitterion + tRNA(Met)  (intracellular)
   Genes: BP1026B_I2540

16. L-Valine:tRNAVal ligase (AMP-forming), EC 6.1.1.9
   H(+) + diphosphate(3-) + AMP + L-valyl-tRNA(Val) <=> L-valine zwitterion + ATP + tRNA(Val)  (intracellular)
   Genes: BP1026B_I1949

17. L-Alanine:tRNA(Ala) ligase (AMP-forming), EC 6.1.1.7
   H(+) + diphosphate(3-) + AMP + Ala-tRNA(Ala) <=> ATP + L-alanine zwitterion + tRNA(Ala)  (intracellular)
   Genes: BP1026B_I1978

18. L-Lysine:tRNALys ligase (AMP-forming), EC 6.1.1.6
   H(+) + ATP + L-lysinium(1+) + MNXM95609 <=> diphosphate(3-) + AMP + L-lysyl-tRNA(Lys)  (intracellular)
   Genes: BP1026B_I1049

19. L-Leucine:tRNA(Leu) ligase (AMP-forming), EC 6.1.1.4
   H(+) + diphosphate(3-) + AMP + Leu-tRNA(Leu) <=> L-leucine zwitterion + ATP + tRNA(Leu)  (intracellular)
   Genes: BP1026B_I0372 or BP1026B_II0902

20. L-Threonine:tRNA(Thr) ligase (AMP-forming), EC 6.1.1.3
   H(+) + diphosphate(3-) + AMP + L-threonyl-tRNA(Thr) <=> L-threonine zwitterion + ATP + tRNA(Thr)  (intracellular)
   Genes: BP1026B_I1911

21. L-Tryptophan -tRNA(Trp) ligase (AMP-forming), EC 6.1.1.2
   H(+) + diphosphate(3-) + AMP + L-tryptophyl-tRNA(Trp) <=> ATP + tRNA(Trp) + L-tryptophan zwitterion  (intracellular)
   Genes: BP1026B_I1070 or BP1026B_II2000

22. L-Tyrosine:tRNA(Tyr) ligase (AMP-forming), EC 6.1.1.1
   H(+) + diphosphate(3-) + AMP + L-tyrosyl-tRNA(Tyr) <=> ATP + L-tyrosine zwitterion + tRNA(Tyr)  (intracellular)
   Genes: BP1026B_I0407

23. L-proline:tRNA(Pro) ligase (AMP-forming), EC 6.1.1.15
   H(+) + diphosphate(3-) + AMP + L-prolyl-tRNA(Pro) <=> L-proline + ATP + tRNA(Pro)  (intracellular)
   Genes: BP1026B_I0309

24. 10-Formyltetrahydrofolate:L-methionyl-tRNA N-formyltransferase, EC 2.1.2.9
   (6S)-5,6,7,8-tetrahydrofolate + N-formylmethionyl-tRNA(fMet) <=> 10-formyltetrahydrofolate(2-) + Met-tRNA(Met)  (intracellular)
   Genes: BP1026B_I0118 or BP1026B_I1404

Subsystem: Aminoacyl-tRNA biosynthesis